Gut microbiome atlas model msp_0777: Butanoate metabolism
Organism: Clostridiales bacterium RUG303 & RUG439 & RUG453 / Firmicutes bacterium CAG:129 (metagenomic species pangenome msp_0777)
9 reactions.
The model file names no subsystems; reactions are grouped by the subsystem or pathway that their identifiers have in BiGG, VMH, KEGG or MetaCyc, so a group may be only a fragment of its pathway.

- NADH + H+ + 4-Oxobutanoate → NAD + 4-Hydroxybutanoate in the cytosol. 4-Hydroxybutanoate:NAD+ oxidoreductase (EC 1.1.1.61), no gene assigned.
- Acetyl-CoA + 4-Hydroxybutanoate ⇌ Acetate + 4-Hydroxybutyryl-CoA in the cytosol. acetyl-CoA: 4-hydroxybutanoate CoA transferase (EC 2.8.3.-), no gene assigned.
- Acetyl-CoA + 2-Hydroxyglutarate ⇌ Acetate + 2-Hydroxyglutaryl-CoA in the cytosol. (E)-Glutaconate CoA-transferase (EC 2.8.3.12), no gene assigned.
- 4-Hydroxybutyryl-CoA ⇌ H2O + 3-Butenoyl-CoA in the cytosol. 4-hydroxybutyryl-CoA dehydratase (EC 4.2.1.120), no gene assigned.
- 3-Butenoyl-CoA ⇌ Crotonyl-CoA in the cytosol. Vinylacetyl-CoA delta3-delta2-isomerase (EC 5.3.3.3), no gene assigned.
- ADP + Butanoylphosphate → ATP + H+ + Butyrate in the cytosol. ATP:butyrate 1-phosphotransferase (EC 2.7.2.7), no gene assigned.
- NADH + H+ + ACTN → NAD + (S,S)-2,3-Butanediol in the cytosol. (S,S)-Butane-2,3-diol:NAD+ oxidoreductase (EC 1.1.1.76), no gene assigned.
- NADH + H+ + Butanal → NAD + n-Butanol in the cytosol. rxn02527 (EC 1.1.1.-), no gene assigned.
- NADPH + H+ + Butanal ⇌ NADP + n-Butanol in the cytosol. rxn02528 (EC 1.1.1.-), no gene assigned.